1-Acyl-sn-glycero-3-phosphoglycerol (N-C16:0) metabolism (SMP0685705)

Organism: Odoribacter splanchnicus
Category: Metabolite Pathway / Metabolic
Propagated by homology from SMP0653502

Description
The metabolism of 1-Acyl-sn-glycero-3-phosphoethanolamine compounds represents a tightly coordinated sequence of biosynthetic and degradative processes that connect lipid metabolism with central carbon pathways such as glycolysis. The pathway typically begins with the formation of glycerol 3-phosphate, generated through the NADPH-dependent reduction of dihydroxyacetone phosphate (DHAP) by glycerol-3-phosphate dehydrogenase, linking the lipid pathway to glycolytic intermediates. This glycerol 3-phosphate then serves as a foundational scaffold for phospholipid biosynthesis. In the first acylation step, glycerol-3-phosphate acyltransferase transfers an acyl group from a corresponding acyl-CoA (such as lauroyl-, myristoyl-, or palmitoyl-CoA) to the sn-1 position, producing a lysophosphatidic acid (LysoPA) species. A second acyl chain, typically unsaturated, is added at the sn-2 position by 1-acylglycerol-3-phosphate O-acyltransferase, forming a fully acylated phosphatidic acid (PA). This PA is then activated by CDP-diglyceride synthetase using cytidine triphosphate (CTP) to yield CDP-diacylglycerol (CDP-DG), a key intermediate in the biosynthesis of phospholipids. Through the action of phosphatidylserine synthase, L-serine is incorporated to form phosphatidylserine (PS), which is subsequently decarboxylated by phosphatidylserine decarboxylase to produce phosphatidylethanolamine (PE). This PE can then undergo N-acylation of its ethanolamine headgroup, catalyzed by phospholipase A1, which transfers an additional acyl group (often saturated) from an acyl-CoA to form 1-Acyl-sn-glycero-3-phosphoethanolamine (N-acyl-PE). At this point, the N-acyl-PE molecule may function as a membrane-associated signaling or structural lipid. However, it can also be routed back into central metabolism. Glycerophosphoryl diester phosphodiesterase hydrolyzes the compound to yield 1-acyl-sn-glycerol 3-phosphate, ethanolamine, and a proton. The liberated ethanolamine is further catabolized by ethanolamine ammonia-lyase, which converts it into acetaldehyde and ammonia. Acetaldehyde is then oxidized by acetaldehyde dehydrogenase in the presence of NAD⁺ and Coenzyme A to form acetyl-CoA, a core metabolic intermediate that feeds directly into the TCA cycle or glycolysis via the acetyl-CoA.